P_copri_DSM18205 (cumbof/muODE): acetylene degradation
Organism: an organism or community that the file does not name
21 reactions and 8 genes.

1. acetyl-CoA:phosphate acetyltransferase, EC 2.3.1.8
   Phosphate + Acetyl-CoA ⇌ CoA + Acetylphosphate  (cytosol)
   Genes: NZ_GG662006_1_20 or NZ_GG662010_1_113

2. ATP:acetate phosphotransferase, EC 2.7.2.1
   ATP + Acetate ⇌ ADP + Acetylphosphate  (cytosol)
   Genes: NZ_GG662010_1_114 or NZ_GG662011_1_18

3. Ethanol:NAD+ oxidoreductase, EC 1.1.1.1
   NAD + Ethanol ⇌ H+ + NADH + Acetaldehyde  (cytosol)
   Genes: NZ_GG662007_1_281 or NZ_GG662014_1_427

4. Glycerol:NAD+ oxidoreductase, EC 1.1.1.21
   NAD + Glycerol ⇌ H+ + NADH + D-Glyceraldehyde  (cytosol)
   Genes: NZ_GG662007_1_281 or NZ_GG662014_1_348 or NZ_GG662014_1_427 or NZ_GG662014_1_564

5. ATP:propanoate phosphotransferase, EC 2.7.2.15, 2.7.2.1
   ATP + Propionate ⇌ ADP + Propionyl phosphate  (cytosol)
   Genes: NZ_GG662010_1_114 or NZ_GG662011_1_18

6. Retinol:NAD+ oxidoreductase, EC 1.1.1.1
   NAD + Retinol ⇌ H+ + NADH + Retinal  (cytosol)
   Genes: NZ_GG662007_1_281 or NZ_GG662014_1_427

7. (R)-Mevalonate:NAD+ oxidoreductase, EC 1.1.1.1
   NADH + Mevaldate → NAD + Mevalonic acid  (cytosol)
   Genes: NZ_GG662007_1_281 or NZ_GG662014_1_427

8. Propane-1,3-diol:NAD+ 1-oxidoreductase, EC 1.1.1.1
   H+ + NADH + Propanal ⇌ NAD + Optal  (cytosol)
   Genes: NZ_GG662007_1_281 or NZ_GG662014_1_427

9. Phenylethylalcohol:NAD+ oxidoreductase, EC 1.1.1.1
   NAD + 2-phenylethanol ⇌ H+ + NADH + alpha-Tolualdehyde  (cytosol)
   Genes: NZ_GG662007_1_281 or NZ_GG662014_1_427

10. 4-Hydroxyphenylethanol:NAD+ oxidoreductase, EC 1.1.1.1
   NAD + Tyrosol ⇌ H+ + NADH + 4-Hydroxyphenylacetaldehyde  (cytosol)
   Genes: NZ_GG662007_1_281 or NZ_GG662014_1_427

11. rxn03282, EC 1.1.1.1
   NAD + 5beta-Cholestane-3alpha,7alpha,26-triol ⇌ H+ + NADH + 3alpha,7alpha-Dihydroxy-5beta-cholestan-26-al  (cytosol)
   Genes: NZ_GG662007_1_281 or NZ_GG662014_1_427

12. 3,4-Dihydroxyphenylethyleneglycol:NAD+ oxidoreductase, EC 1.1.1.1
   NAD + 3,4-Dihydroxyphenylethyleneglycol ⇌ H+ + NADH + 3,4-Dihydroxymandelaldehyde  (cytosol)
   Genes: NZ_GG662007_1_281 or NZ_GG662014_1_427

13. 3-Methylbutanol:NAD(P) oxidoreductase, EC 1.1.1.1
   NAD + Isoamyl alcohol ⇌ H+ + NADH + 3-Methylbutanal  (cytosol)
   Genes: NZ_GG662007_1_281 or NZ_GG662014_1_427

14. 1-hydroxymethylnaphthalene:NAD+ oxidoreductase, EC 1.1.1.1
   NAD + 1-Naphthalenemethanol ⇌ H+ + NADH + 1-Naphthaldehyde  (cytosol)
   Genes: NZ_GG662007_1_281 or NZ_GG662014_1_427

15. (2-naphthyl)methanol:NAD+ oxidoreductase, EC 1.1.1.1
   NAD + (2-Naphthyl)methanol ⇌ H+ + NADH + 2-Naphthaldehyde  (cytosol)
   Genes: NZ_GG662007_1_281 or NZ_GG662014_1_427

16. Trichloroethanol:NAD+ oxidoreductase, EC 1.1.1.1
   H+ + NADH + Chloral hydrate → H2O + NAD + Trichloroethanol  (cytosol)
   Genes: NZ_GG662007_1_281 or NZ_GG662014_1_427

17. alcophosphamide:NAD+ oxidoreductase, EC 1.1.1.1
   H+ + NADH + Aldophosphamide ⇌ NAD + Alcophosphamide  (cytosol)
   Genes: NZ_GG662007_1_281 or NZ_GG662014_1_427

18. 2-phenyl-1,3-propanediol monocarbamate:NAD+ oxidoreductase, EC 1.1.1.1
   NAD + 2-Phenyl-1,3-propanediol monocarbamate ⇌ H+ + NADH + 3-Carbamoyl-2-phenylpropionaldehyde  (cytosol)
   Genes: NZ_GG662007_1_281 or NZ_GG662014_1_427

19. 4-hydroxy-5-phenyltetrahydro-1,3-oxazin-2-one:NAD+ oxidoreductase, EC 1.1.1.1
   NAD + 4-Hydroxy-5-phenyltetrahydro-1,3-oxazin-2-one ⇌ H+ + NADH + 5-Phenyl-1,3-oxazinane-2,4-dione  (cytosol)
   Genes: NZ_GG662007_1_281 or NZ_GG662014_1_427

20. trans-3-Chloro-2-propene-1-ol:NAD+ oxidoreductase, EC 1.1.1.1
   NAD + trans-3-Chloro-2-propene-1-ol ⇌ H+ + NADH + 3-Chloroallyl aldehyde  (cytosol)
   Genes: NZ_GG662007_1_281 or NZ_GG662014_1_427

21. cis-3-Chloro-2-propene-1-ol:NAD+ oxidoreductase, EC 1.1.1.1
   NAD + cis-3-Chloro-2-propene-1-ol ⇌ H+ + NADH + cis-3-Chloroallyl aldehyde  (cytosol)
   Genes: NZ_GG662007_1_281 or NZ_GG662014_1_427

Genes: NZ_GG662006_1_20, NZ_GG662010_1_113, NZ_GG662010_1_114, NZ_GG662011_1_18, NZ_GG662007_1_281, NZ_GG662014_1_427, NZ_GG662014_1_348, NZ_GG662014_1_564